Fatty acid biosynthesis - Acetobacter pasteurianus IFO 3283-01-42C
KEGG pathway apw00061
Organism: Acetobacter pasteurianus IFO 3283-01-42C (Prokaryotes > Bacteria > Alphaproteobacteria > Acetobacter)
Genes are placed on KEGG's reference pathway by orthology. The organism may not use every step.
Class: Metabolism > Lipid metabolism

[Fatty acid biosynthesis, elongation (module M00083, complete in this genome)]
1) Acetyl-[acyl-carrier protein] + Malonyl-[acyl-carrier protein] => Acetoacetyl-[acp]. Acetyl-[acyl-carrier protein] + Malonyl-[acyl-carrier protein] <=> Acetoacetyl-[acp] + CO2 + Acyl-carrier protein (R04355, EC 2.3.1.179). Catalysed by 3-oxoacyl-[acyl-carrier-protein] synthase II: APA42C_11730.
2) Acetoacetyl-[acp] <=> (3R)-3-Hydroxybutanoyl-[acyl-carrier protein]. (3R)-3-Hydroxybutanoyl-[acyl-carrier protein] + NADP+ <=> Acetoacetyl-[acp] + NADPH + H+ (R04533, EC 1.1.1.100). Catalysed by 3-oxoacyl-[acyl-carrier protein] reductase: APA42C_03300, APA42C_05720, APA42C_11750, APA42C_22030.
3) (3R)-3-Hydroxybutanoyl-[acyl-carrier protein] <=> But-2-enoyl-[acyl-carrier protein]. (3R)-3-Hydroxybutanoyl-[acyl-carrier protein] <=> But-2-enoyl-[acyl-carrier protein] + H2O (R04428, EC 4.2.1.59). Catalysed by 3-hydroxyacyl-[acyl-carrier-protein] dehydratase: fabZ (APA42C_06590).
4) But-2-enoyl-[acyl-carrier protein] <=> Butyryl-[acp]. Butyryl-[acp] + NAD+ <=> But-2-enoyl-[acyl-carrier protein] + NADH + H+ (R04429, EC 1.3.1.9). Catalysed by enoyl-[acyl-carrier protein] reductase I: APA42C_11520; enoyl-[acyl-carrier protein] reductase II: APA42C_11280. Alternatively: Butyryl-[acp] + NADP+ <=> But-2-enoyl-[acyl-carrier protein] + NADPH + H+ (R04430, EC 1.3.1.10). Catalysed by enoyl-[acyl-carrier protein] reductase I: APA42C_11520.
5) Butyryl-[acp] + Malonyl-[acyl-carrier protein] => 3-Oxohexanoyl-[acp]. Butyryl-[acp] + Malonyl-[acyl-carrier protein] <=> 3-Oxohexanoyl-[acp] + CO2 + Acyl-carrier protein (R04952, EC 2.3.1.179). Catalysed by 3-oxoacyl-[acyl-carrier-protein] synthase II: APA42C_11730.
6) 3-Oxohexanoyl-[acp] <=> (3R)-3-Hydroxyhexanoyl-[acyl-carrier protein]. (3R)-3-Hydroxyhexanoyl-[acyl-carrier protein] + NADP+ <=> 3-Oxohexanoyl-[acp] + NADPH + H+ (R04953, EC 1.1.1.100). Catalysed by 3-oxoacyl-[acyl-carrier protein] reductase: APA42C_03300, APA42C_05720, APA42C_11750, APA42C_22030.
7) (3R)-3-Hydroxyhexanoyl-[acyl-carrier protein] <=> trans-Hex-2-enoyl-[acp]. (3R)-3-Hydroxyhexanoyl-[acyl-carrier protein] <=> trans-Hex-2-enoyl-[acp] + H2O (R04954, EC 4.2.1.59). Catalysed by 3-hydroxyacyl-[acyl-carrier-protein] dehydratase: fabZ.
8) trans-Hex-2-enoyl-[acp] <=> Hexanoyl-[acp]. Hexanoyl-[acp] + NAD+ <=> trans-Hex-2-enoyl-[acp] + NADH + H+ (R04955, EC 1.3.1.9). Catalysed by enoyl-[acyl-carrier protein] reductase I: APA42C_11520; enoyl-[acyl-carrier protein] reductase II: APA42C_11280. Alternatively: Hexanoyl-[acp] + NADP+ <=> trans-Hex-2-enoyl-[acp] + NADPH + H+ (R04956, EC 1.3.1.10). Catalysed by enoyl-[acyl-carrier protein] reductase I: APA42C_11520.
9) Hexanoyl-[acp] + Malonyl-[acyl-carrier protein] => 3-Oxooctanoyl-[acp]. Hexanoyl-[acp] + Malonyl-[acyl-carrier protein] <=> 3-Oxooctanoyl-[acp] + CO2 + Acyl-carrier protein (R04957, EC 2.3.1.179). Catalysed by 3-oxoacyl-[acyl-carrier-protein] synthase II: APA42C_11730.
10) 3-Oxooctanoyl-[acp] <=> (3R)-3-Hydroxyoctanoyl-[acyl-carrier protein]. (3R)-3-Hydroxyoctanoyl-[acyl-carrier protein] + NADP+ <=> 3-Oxooctanoyl-[acp] + NADPH + H+ (R04536, EC 1.1.1.100). Catalysed by 3-oxoacyl-[acyl-carrier protein] reductase: APA42C_03300, APA42C_05720, APA42C_11750, APA42C_22030.
11) (3R)-3-Hydroxyoctanoyl-[acyl-carrier protein] <=> trans-Oct-2-enoyl-[acp]. (3R)-3-Hydroxyoctanoyl-[acyl-carrier protein] <=> trans-Oct-2-enoyl-[acp] + H2O (R04537, EC 4.2.1.59). Catalysed by 3-hydroxyacyl-[acyl-carrier-protein] dehydratase: fabZ.
12) trans-Oct-2-enoyl-[acp] <=> Octanoyl-[acp]. Octanoyl-[acp] + NAD+ <=> trans-Oct-2-enoyl-[acp] + NADH + H+ (R04958, EC 1.3.1.9). Catalysed by enoyl-[acyl-carrier protein] reductase I: APA42C_11520; enoyl-[acyl-carrier protein] reductase II: APA42C_11280. Alternatively: Octanoyl-[acp] + NADP+ <=> trans-Oct-2-enoyl-[acp] + NADPH + H+ (R04959, EC 1.3.1.10). Catalysed by enoyl-[acyl-carrier protein] reductase I: APA42C_11520.
13) Octanoyl-[acp] + Malonyl-[acyl-carrier protein] => 3-Oxodecanoyl-[acp]. Octanoyl-[acp] + Malonyl-[acyl-carrier protein] <=> 3-Oxodecanoyl-[acp] + CO2 + Acyl-carrier protein (R04960, EC 2.3.1.179). Catalysed by 3-oxoacyl-[acyl-carrier-protein] synthase II: APA42C_11730.
14) 3-Oxodecanoyl-[acp] <=> (3R)-3-Hydroxydecanoyl-[acyl-carrier protein]. (3R)-3-Hydroxydecanoyl-[acyl-carrier protein] + NADP+ <=> 3-Oxodecanoyl-[acp] + NADPH (R04534, EC 1.1.1.100). Catalysed by 3-oxoacyl-[acyl-carrier protein] reductase: APA42C_03300, APA42C_05720, APA42C_11750, APA42C_22030.
15) (3R)-3-Hydroxydecanoyl-[acyl-carrier protein] <=> trans-Dec-2-enoyl-[acp]. (3R)-3-Hydroxydecanoyl-[acyl-carrier protein] <=> trans-Dec-2-enoyl-[acp] + H2O (R04535, EC 4.2.1.59). Catalysed by 3-hydroxyacyl-[acyl-carrier-protein] dehydratase: fabZ.
16) trans-Dec-2-enoyl-[acp] <=> Decanoyl-[acp]. Decanoyl-[acp] + NAD+ <=> trans-Dec-2-enoyl-[acp] + NADH + H+ (R04961, EC 1.3.1.9). Catalysed by enoyl-[acyl-carrier protein] reductase I: APA42C_11520; enoyl-[acyl-carrier protein] reductase II: APA42C_11280. Alternatively: Decanoyl-[acp] + NADP+ <=> trans-Dec-2-enoyl-[acp] + NADPH + H+ (R04962, EC 1.3.1.10). Catalysed by enoyl-[acyl-carrier protein] reductase I: APA42C_11520.
17) Decanoyl-[acp] + Malonyl-[acyl-carrier protein] => 3-Oxododecanoyl-[acp]. Decanoyl-[acp] + Malonyl-[acyl-carrier protein] <=> 3-Oxododecanoyl-[acp] + CO2 + Acyl-carrier protein (R04963, EC 2.3.1.179). Catalysed by 3-oxoacyl-[acyl-carrier-protein] synthase II: APA42C_11730.
18) 3-Oxododecanoyl-[acp] <=> (3R)-3-Hydroxydodecanoyl-[acyl-carrier protein]. (3R)-3-Hydroxydodecanoyl-[acyl-carrier protein] + NADP+ <=> 3-Oxododecanoyl-[acp] + NADPH + H+ (R04964, EC 1.1.1.100). Catalysed by 3-oxoacyl-[acyl-carrier protein] reductase: APA42C_03300, APA42C_05720, APA42C_11750, APA42C_22030.
19) (3R)-3-Hydroxydodecanoyl-[acyl-carrier protein] <=> trans-Dodec-2-enoyl-[acp]. (3R)-3-Hydroxydodecanoyl-[acyl-carrier protein] <=> trans-Dodec-2-enoyl-[acp] + H2O (R04965, EC 4.2.1.59). Catalysed by 3-hydroxyacyl-[acyl-carrier-protein] dehydratase: fabZ.
20) trans-Dodec-2-enoyl-[acp] <=> Dodecanoyl-[acyl-carrier protein]. Dodecanoyl-[acyl-carrier protein] + NAD+ <=> trans-Dodec-2-enoyl-[acp] + NADH + H+ (R04724, EC 1.3.1.9). Catalysed by enoyl-[acyl-carrier protein] reductase I: APA42C_11520; enoyl-[acyl-carrier protein] reductase II: APA42C_11280. Alternatively: Dodecanoyl-[acyl-carrier protein] + NADP+ <=> trans-Dodec-2-enoyl-[acp] + NADPH + H+ (R04725, EC 1.3.1.10). Catalysed by enoyl-[acyl-carrier protein] reductase I: APA42C_11520.
21) Dodecanoyl-[acyl-carrier protein] + Malonyl-[acyl-carrier protein] => 3-Oxotetradecanoyl-[acp]. Dodecanoyl-[acyl-carrier protein] + Malonyl-[acyl-carrier protein] <=> 3-Oxotetradecanoyl-[acp] + CO2 + Acyl-carrier protein (R04726, EC 2.3.1.179). Catalysed by 3-oxoacyl-[acyl-carrier-protein] synthase II: APA42C_11730.
22) 3-Oxotetradecanoyl-[acp] <=> (3R)-3-Hydroxytetradecanoyl-[acyl-carrier protein]. (3R)-3-Hydroxytetradecanoyl-[acyl-carrier protein] + NADP+ <=> 3-Oxotetradecanoyl-[acp] + NADPH + H+ (R04566, EC 1.1.1.100). Catalysed by 3-oxoacyl-[acyl-carrier protein] reductase: APA42C_03300, APA42C_05720, APA42C_11750, APA42C_22030.
23) (3R)-3-Hydroxytetradecanoyl-[acyl-carrier protein] <=> trans-Tetradec-2-enoyl-[acp]. (3R)-3-Hydroxytetradecanoyl-[acyl-carrier protein] <=> trans-Tetradec-2-enoyl-[acp] + H2O (R04568, EC 4.2.1.59). Catalysed by 3-hydroxyacyl-[acyl-carrier-protein] dehydratase: fabZ.
24) trans-Tetradec-2-enoyl-[acp] <=> Tetradecanoyl-[acp]. Tetradecanoyl-[acp] + NAD+ <=> trans-Tetradec-2-enoyl-[acp] + NADH + H+ (R04966, EC 1.3.1.9). Catalysed by enoyl-[acyl-carrier protein] reductase I: APA42C_11520; enoyl-[acyl-carrier protein] reductase II: APA42C_11280. Alternatively: Tetradecanoyl-[acp] + NADP+ <=> trans-Tetradec-2-enoyl-[acp] + NADPH + H+ (R04967, EC 1.3.1.10). Catalysed by enoyl-[acyl-carrier protein] reductase I: APA42C_11520.
25) Tetradecanoyl-[acp] + Malonyl-[acyl-carrier protein] => 3-Oxohexadecanoyl-[acp]. Tetradecanoyl-[acp] + Malonyl-[acyl-carrier protein] <=> 3-Oxohexadecanoyl-[acp] + CO2 + Acyl-carrier protein (R04968, EC 2.3.1.179). Catalysed by 3-oxoacyl-[acyl-carrier-protein] synthase II: APA42C_11730.
26) 3-Oxohexadecanoyl-[acp] <=> (3R)-3-Hydroxypalmitoyl-[acyl-carrier protein]. (3R)-3-Hydroxypalmitoyl-[acyl-carrier protein] + NADP+ <=> 3-Oxohexadecanoyl-[acp] + NADPH + H+ (R04543, EC 1.1.1.100). Catalysed by 3-oxoacyl-[acyl-carrier protein] reductase: APA42C_03300, APA42C_05720, APA42C_11750, APA42C_22030.
27) (3R)-3-Hydroxypalmitoyl-[acyl-carrier protein] <=> trans-Hexadec-2-enoyl-[acp]. (3R)-3-Hydroxypalmitoyl-[acyl-carrier protein] <=> trans-Hexadec-2-enoyl-[acp] + H2O (R04544, EC 4.2.1.59). Catalysed by 3-hydroxyacyl-[acyl-carrier-protein] dehydratase: fabZ.
28) trans-Hexadec-2-enoyl-[acp] <=> Hexadecanoyl-[acp]. Hexadecanoyl-[acp] + NAD+ <=> trans-Hexadec-2-enoyl-[acp] + NADH + H+ (R04969, EC 1.3.1.9). Catalysed by enoyl-[acyl-carrier protein] reductase I: APA42C_11520; enoyl-[acyl-carrier protein] reductase II: APA42C_11280. Alternatively: Hexadecanoyl-[acp] + NADP+ <=> trans-Hexadec-2-enoyl-[acp] + NADPH + H+ (R04970, EC 1.3.1.10). Catalysed by enoyl-[acyl-carrier protein] reductase I: APA42C_11520.

[Fatty acid biosynthesis, initiation (module M00082, complete in this genome)]
1) Acetyl-CoA <=> Malonyl-CoA. ATP + Acetyl-CoA + HCO3- <=> ADP + Orthophosphate + Malonyl-CoA (R00742, EC 6.4.1.2). Catalysed by acetyl-CoA carboxylase, biotin carboxylase subunit: APA42C_20730, APA42C_25210; acetyl-CoA carboxylase carboxyl transferase subunit alpha: APA42C_07900; acetyl-CoA carboxylase carboxyl transferase subunit beta: APA42C_26080; acetyl-CoA carboxylase biotin carboxyl carrier protein: APA42C_20720, APA42C_20740, APA42C_25200.
2) Malonyl-CoA => Malonyl-[acyl-carrier protein]. Malonyl-CoA + Acyl-carrier protein <=> CoA + Malonyl-[acyl-carrier protein] (R01626, EC 2.3.1.39). Catalysed by [acyl-carrier-protein] S-malonyltransferase: APA42C_11760.
3) From the substrate of step 1: Acetyl-CoA => Acetyl-[acyl-carrier protein]. Reaction R01624. No gene is listed for this step.
4) Acetyl-[acyl-carrier protein] + Malonyl-[acyl-carrier protein] => Acetoacetyl-[acp]. Reaction R04355 (APA42C_11730), as in step 1 of module M00083.
- Alternative to steps 3-4: Acetyl-CoA + Malonyl-[acyl-carrier protein] => Acetoacetyl-[acp]. Acetyl-CoA + Malonyl-[acyl-carrier protein] <=> Acetoacetyl-[acp] + CoA + CO2 (R10707, EC 2.3.1.180). Catalysed by 3-oxoacyl-[acyl-carrier-protein] synthase III: APA42C_17000.

[Further reactions]
- Acyl-[acyl-carrier protein] + Malonyl-[acyl-carrier protein] => 3-Oxoacyl-[acyl-carrier protein]. Acyl-[acyl-carrier protein] + Malonyl-[acyl-carrier protein] <=> 3-Oxoacyl-[acyl-carrier protein] + CO2 + Acyl-carrier protein (R02768, EC 2.3.1.179). Catalysed by 3-oxoacyl-[acyl-carrier-protein] synthase II: APA42C_11730.
- 3-Oxoacyl-[acyl-carrier protein] <=> (3R)-3-Hydroxyacyl-[acyl-carrier protein]. (3R)-3-Hydroxyacyl-[acyl-carrier protein] + NADP+ <=> 3-Oxoacyl-[acyl-carrier protein] + NADPH + H+ (R02767, EC 1.1.1.100). Catalysed by 3-oxoacyl-[acyl-carrier protein] reductase: APA42C_03300, APA42C_05720, APA42C_11750, APA42C_22030.
- (3R)-3-Hydroxyacyl-[acyl-carrier protein] <=> trans-2,3-Dehydroacyl-[acyl-carrier protein]. (3R)-3-Hydroxyacyl-[acyl-carrier protein] <=> trans-2,3-Dehydroacyl-[acyl-carrier protein] + H2O (R10208, EC 4.2.1.59). Catalysed by 3-hydroxyacyl-[acyl-carrier-protein] dehydratase: fabZ.
- trans-2,3-Dehydroacyl-[acyl-carrier protein] <=> Acyl-[acyl-carrier protein]. Acyl-[acyl-carrier protein] + NAD+ <=> trans-2,3-Dehydroacyl-[acyl-carrier protein] + NADH + H+ (R01403, EC 1.3.1.9). Catalysed by enoyl-[acyl-carrier protein] reductase I: APA42C_11520; enoyl-[acyl-carrier protein] reductase II: APA42C_11280.
- trans-2,3-Dehydroacyl-[acyl-carrier protein] <=> Acyl-[acyl-carrier protein]. Acyl-[acyl-carrier protein] + NADP+ <=> trans-2,3-Dehydroacyl-[acyl-carrier protein] + NADPH + H+ (R01404, EC 1.3.1.10). Catalysed by enoyl-[acyl-carrier protein] reductase I: APA42C_11520.
- Hexadecanoyl-[acp] + Malonyl-[acyl-carrier protein] => 3-Oxostearoyl-[acp]. Hexadecanoyl-[acp] + Malonyl-[acyl-carrier protein] <=> 3-Oxostearoyl-[acp] + Acyl-carrier protein + CO2 (R07762, EC 2.3.1.179). Catalysed by 3-oxoacyl-[acyl-carrier-protein] synthase II: APA42C_11730.
- 3-Oxostearoyl-[acp] <=> (3R)-3-Hydroxyoctadecanoyl-[acyl-carrier protein]. 3-Oxostearoyl-[acp] + NADPH + H+ <=> (3R)-3-Hydroxyoctadecanoyl-[acyl-carrier protein] + NADP+ (R07763, EC 1.1.1.100). Catalysed by 3-oxoacyl-[acyl-carrier protein] reductase: APA42C_03300, APA42C_05720, APA42C_11750, APA42C_22030.
- (3R)-3-Hydroxyoctadecanoyl-[acyl-carrier protein] <=> (2E)-Octadecenoyl-[acp]. (3R)-3-Hydroxyoctadecanoyl-[acyl-carrier protein] <=> (2E)-Octadecenoyl-[acp] + H2O (R07764, EC 2.3.1.-, 4.2.1.-). Catalysed by 3-hydroxyacyl-[acyl-carrier-protein] dehydratase: fabZ.
- (2E)-Octadecenoyl-[acp] <=> Octadecanoyl-[acyl-carrier protein]. (2E)-Octadecenoyl-[acp] + NADH + H+ <=> Octadecanoyl-[acyl-carrier protein] + NAD+ (R07765, EC 1.3.1.9). Catalysed by enoyl-[acyl-carrier protein] reductase I: APA42C_11520; enoyl-[acyl-carrier protein] reductase II: APA42C_11280.

[Other genes on the map]
- APA42C_11740: acyl carrier protein (ACP) [K02078]
- APA42C_16050: acyl carrier protein (ACP) [K02078]

[Modules complete in this genome]
- Fatty acid biosynthesis, initiation (M00082)
- Fatty acid biosynthesis, elongation (M00083)
